Cardiolipin Biosynthesis CL(i-14:0/i-14:0/a-13:0/a-17:0) (SMP0062313, PW063265)

Organism: Homo sapiens
Category: Disease

Reactions and transport
1. NADH + Dihydroxyacetone phosphate + Hydrogen Ion => NAD + Glycerol 3-phosphate; catalyst: Glycerol-3-phosphate dehydrogenase [NAD(+)], cytoplasmic (GPD1)
2. Isotetradecanoyl-CoA + Glycerol 3-phosphate => Coenzyme A + LPA(i-14:0/0:0); catalyst: Glycerol-3-phosphate acyltransferase 1, mitochondrial (GPAM)
3. LPA(i-14:0/0:0) + Isotetradecanoyl-CoA => Coenzyme A + PA(i-14:0/i-14:0); catalyst: 1-acyl-sn-glycerol-3-phosphate acyltransferase epsilon (AGPAT5)
4. PA(i-14:0/i-14:0) + Cytidine triphosphate => CDP-DG(i-14:0/i-14:0) + Pyrophosphate; catalyst: Phosphatidate cytidylyltransferase 2 (CDS2); EC 2.7.7.41
5. CDP-DG(i-14:0/i-14:0) + Glycerol 3-phosphate => Cytidine monophosphate + PGP(i-14:0/i-14:0); catalyst: CDP-diacylglycerol--glycerol-3-phosphate 3-phosphatidyltransferase, mitochondrial (PGS1); EC 2.7.8.5
6. PGP(i-14:0/i-14:0) + Water => PG(i-14:0/i-14:0) + Phosphate; catalyst: Phosphatidylglycerophosphatase and protein-tyrosine phosphatase 1 (PTPMT1)
7. PG(i-14:0/i-14:0) + CDP-DG(a-13:0/a-17:0) => Cytidine monophosphate + CL(i-14:0/i-14:0/a-13:0/a-17:0); catalyst: Cardiolipin synthase (CRLS1)

Linked pathways
Glycolysis via Dihydroxyacetone phosphate

Proteins
Phosphatidate cytidylyltransferase 2 (CDS2, O95674); Cardiolipin synthase (CRLS1, Q9UJA2); CDP-diacylglycerol--glycerol-3-phosphate 3-phosphatidyltransferase, mitochondrial (PGS1, Q32NB8); Glycerol-3-phosphate acyltransferase 1, mitochondrial (GPAM, Q9HCL2); Glycerol-3-phosphate dehydrogenase [NAD(+)], cytoplasmic (GPD1, P21695); Phosphatidylglycerophosphatase and protein-tyrosine phosphatase 1 (PTPMT1, Q8WUK0); 1-acyl-sn-glycerol-3-phosphate acyltransferase epsilon (AGPAT5, Q9NUQ2)

Metabolites
CDP-DG(a-13:0/a-17:0); CDP-DG(i-14:0/i-14:0); CL(i-14:0/i-14:0/a-13:0/a-17:0); Coenzyme A; Cytidine monophosphate; Cytidine triphosphate; Dihydroxyacetone phosphate; Glycerol 3-phosphate; Hydrogen Ion; Isotetradecanoyl-CoA; LPA(i-14:0/0:0); NAD; NADH; PA(i-14:0/i-14:0); PG(i-14:0/i-14:0); PGP(i-14:0/i-14:0); Phosphate; Pyrophosphate; Water

Description
Cardiolipin (CL) is an important component of the inner mitochondrial membrane where it constitutes about 20% of the total lipid composition. It is essential for the optimal function of numerous enzymes that are involved in mitochondrial energy metabolism. (Wikipedia) Cardiolipin biosynthesis occurs mainly in the mitochondria, but there also exists an alternative synthesis route for CDP-diacylglycerol that takes place in the endoplasmic reticulum. This second route may supplement this pathway. All membrane-localized enzymes are coloured dark green in the image. First, dihydroxyacetone phosphate (or glycerone phosphate) from glycolysis is used by the cytosolic enzyme glycerol-3-phosphate dehydrogenase [NAD(+)] to synthesize sn-glycerol 3-phosphate. Second, the mitochondrial outer membrane enzyme glycerol-3-phosphate acyltransferase esterifies an acyl-group to the sn-1 position of sn-glycerol 3-phosphate to form 1-acyl-sn-glycerol 3-phosphate (lysophosphatidic acid or LPA). Third, the enzyme 1-acyl-sn-glycerol-3-phosphate acyltransferase converts LPA into phosphatidic acid (PA or 1,2-diacyl-sn-glycerol 3-phosphate) by esterifying an acyl-group to the sn-2 position of the glycerol backbone. PA is then transferred to the inner mitochondrial membrane to continue cardiolipin synthesis. Fourth, magnesium-dependent phosphatidate cytidylyltransferase catalyzes the conversion of PA into CDP-diacylglycerol. Fifth, CDP-diacylglycerol--glycerol-3-phosphate 3-phosphatidyltransferase synthesizes phosphatidylglycerophosphate (PGP). Sixth, phosphatidylglycerophosphatase and protein-tyrosine phosphatase dephosphorylates PGP to form phosphatidylglycerol (PG). Last, cardiolipin synthase catalyzes the synthesis of cardiolipin by transferring a phosphatidyl group from a second CDP-diacylglycerol to PG. It requires a divalent metal cation cofactor. Newly synthesized cardiolipins undergo remodeling, a process carried out by the enzyme tafazzin. A mutated tafazzin gene disrupts this post-synthetic remodeling and causes Barth syndrome (BTHS), an X-linked human disease (PMID: 16973164). BTHS patients seem to lack acyl specificity and consequently, many potential cardiolipin species can exist (PMID: 16226238).

References
PMID 16678169, PMID 21173190, PMID 22409430, PMID 18238778, PMID 16460752, PMID 24549054, PMID 7772607, PMID 14702039, PMID 17974005